Folate biosynthesis in an organism or community that the file does not name
Subsystem of agita_genomic (mishakula-group/Dechloromonas_agitata_GSM), a genome-scale metabolic model of an organism or community that the file does not name. It holds 11 reactions and 7 genes.
The model file names no subsystems; reactions are grouped by the subsystem or pathway that their identifiers have in BiGG, VMH, KEGG or MetaCyc, so a group may be only a fragment of its pathway.

1. 2-amino-4-hydroxy-6-hydroxymethyl-7,8-dihydropteridine-diphosphate:4-aminobenzoate 2-amino-4-hydroxydihydropteridine-6-methenyltransferase, EC 2.5.1.15
   2-Amino-4-hydroxy-6-hydroxymethyl-7-8-dihydropteridinediphosphate0 [agitata_c] + ABEE0 [agitata_c] + 0.01 agitata_rxn02201_agitata_c0_agitata_c upper bound [fraction_reaction] -> Dihydropteroate0 [agitata_c] + H+0 [agitata_c] + PPi0 [agitata_c]
   Genes: agitata_NZ_KI912532_1_26137_25334
   MetaNetX MNXR97439

2. 7,8-dihydropteroate:L-glutamate ligase (ADP-forming), EC 6.3.2.12
   ATP0 [agitata_c] + Dihydropteroate0 [agitata_c] + L-Glutamate0 [agitata_c] + 0.01 agitata_rxn01603_agitata_c0_agitata_c upper bound [fraction_reaction] -> ADP0 [agitata_c] + Dihydrofolate0 [agitata_c] + H+0 [agitata_c] + Phosphate0 [agitata_c]
   Genes: agitata_NZ_KI912532_1_94190_92892
   MetaNetX MNXR97403

3. dihydrofolate:NAD+ oxidoreductase, EC 1.5.1.3, 1.5.1.4
   Dihydrofolate0 [agitata_c] + NAD0 [agitata_c] + 0.01 agitata_DHFOR_agitata_c upper bound [fraction_reaction] -> Folate0 [agitata_c] + H+0 [agitata_c] + NADH0 [agitata_c]
   Genes: agitata_NZ_KI912532_1_1502968_1502504
   KEGG R02235; MetaNetX MNXR97399

4. 5,6,7,8-tetrahydrofolate:NADP+ oxidoreductase, EC 1.5.1.3, 1.5.1.4
   Folate0 [agitata_c] + 2 H+0 [agitata_c] + 2 NADPH0 [agitata_c] + 0.01 agitata_THFOR2_agitata_c upper bound [fraction_reaction] -> 2 NADP0 [agitata_c] + Tetrahydrofolate0 [agitata_c]
   Genes: agitata_NZ_KI912532_1_1502968_1502504
   KEGG R00940; MetaNetX MNXR104810

5. 5,6,7,8-tetrahydrofolate:NAD+ oxidoreductase, EC 1.5.1.3, 1.5.1.4
   Folate0 [agitata_c] + 2 H+0 [agitata_c] + 2 NADH0 [agitata_c] + 0.01 agitata_THFOR1_agitata_c lower bound [fraction_reaction] -> 2 NAD0 [agitata_c] + Tetrahydrofolate0 [agitata_c]
   Genes: agitata_NZ_KI912532_1_1502968_1502504
   KEGG R00937; MetaNetX MNXR104809

6. formamidopyrimidine nucleoside triphosphate amidohydrolase, EC 3.5.4.16
   Formamidopyrimidine nucleoside triphosphate0 [agitata_c] + H2O0 [agitata_c] + 0.01 agitata_rxn03419_agitata_c0_agitata_c upper bound [fraction_reaction] <-> 2,5-Diaminopyrimidine nucleoside triphosphate0 [agitata_c] + Formate0 [agitata_c] + H+0 [agitata_c] + 0.01 agitata_rxn03419_agitata_c0_agitata_c lower bound [fraction_reaction]
   Genes: agitata_NZ_KI912532_1_3434275_3435048 or agitata_NZ_KI912532_1_389868_389116
   MetaNetX MNXR105382

7. 2-amino-4-hydroxy-6-(erythro-1,2,3-trihydroxypropyl) dihydropteridine triphosphate lyase, EC 4.2.3.12, 4.6.1.10
   7,8-Dihydroneopterin 3'-triphosphate0 [agitata_c] + 0.01 agitata_rxn02986_agitata_c0_agitata_c upper bound [fraction_reaction] <-> 6-Pyruvoyltetrahydropterin0 [agitata_c] + Triphosphate0 [agitata_c] + 0.01 agitata_rxn02986_agitata_c0_agitata_c lower bound [fraction_reaction]
   Genes: agitata_NZ_KI912532_1_111820_112251
   MetaNetX MNXR103331

8. GTP 8,9-hydrolase, EC 3.5.4.16
   GTP0 [agitata_c] + H2O0 [agitata_c] + 0.01 agitata_rxn00302_agitata_c0_agitata_c upper bound [fraction_reaction] -> Formamidopyrimidine nucleoside triphosphate0 [agitata_c] + H+0 [agitata_c]
   Genes: agitata_NZ_KI912532_1_3434275_3435048 or agitata_NZ_KI912532_1_389868_389116
   MetaNetX MNXR105308

9. 2-amino-4-hydroxy-6-hydroxymethyl-7,8-dihydropteridine:4-aminobenzoate 2-amino-4-hydroxydihydropteridine-6-methenyltransferase, EC 2.5.1.15
   ABEE0 [agitata_c] + 6-hydroxymethyl dihydropterin0 [agitata_c] + 0.01 agitata_rxn02200_agitata_c0_agitata_c upper bound [fraction_reaction] -> Dihydropteroate0 [agitata_c] + H2O0 [agitata_c]
   Genes: agitata_NZ_KI912532_1_26137_25334
   MetaNetX MNXR107926

10. 2-Amino-4-hydroxy-6-(erythro-1,2,3-trihydroxypropyl) dihydropteridine triphosphate phosphohydrolase (alkaline optimum), EC 3.1.3.2, 3.1.3.1
   7,8-Dihydroneopterin 3'-triphosphate0 [agitata_c] + 3 H2O0 [agitata_c] + 0.01 agitata_rxn03167_agitata_c0_agitata_c upper bound [fraction_reaction] -> Dihydroneopterin0 [agitata_c] + 2 H+0 [agitata_c] + 3 Phosphate0 [agitata_c]
   Genes: agitata_NZ_KI912532_1_2383182_2383916
   MetaNetX MNXR95665

11. 2-amino-4-hydroxy-6-(D-erythro-1,2,3-trihydroxypropyl)-7,8-dihydropteridine glycolaldehyde-lyase, EC 4.1.2.25
   Dihydroneopterin0 [agitata_c] + 0.01 agitata_rxn02504_agitata_c0_agitata_c upper bound [fraction_reaction] -> 6-hydroxymethyl dihydropterin0 [agitata_c] + Glycolaldehyde0 [agitata_c]
   MetaNetX MNXR97415